Sulfoquinovose metabolism - Brevibacillus sp. NSP2.1
KEGG pathway brep00566
Organism: Brevibacillus sp. NSP2.1 (Prokaryotes > Bacteria > Bacilli > Brevibacillus)
Derived from the reference map by orthology, which does not show that the pathway is active here.
Only part of this genome's gene assignments is listed here.

[Reactions]
* (2R)-3-Sulfolactate <=> 3-Sulfopyruvate. (2R)-3-Sulfolactate + NAD+ <=> 3-Sulfopyruvate + NADH + H+ (R07136, EC 1.1.1.37). Catalysed by malate dehydrogenase: mdh (M655_002040), mdh (M655_020625), mdh (M655_023710).
